Pathway: Pyrimidine metabolism - Legionella pneumophila subsp. pneumophila Thunder Bay
KEGG pathway lpm00240
Organism: Legionella pneumophila subsp. pneumophila Thunder Bay (Prokaryotes > Bacteria > other Gammaproteobacteria > Legionella)
The steps and any description are KEGG's general ones. This genome's genes are matched to them by orthology.
Class: Metabolism > Nucleotide metabolism

## Pyrimidine deoxyribonucleotide biosynthesis, UDP => dTTP (module M00938, complete in this genome)
Step 1: UDP => dUDP. dUDP + Thioredoxin disulfide + H2O <=> Thioredoxin + UDP (R02018, EC 1.17.4.1). Catalysed by ribonucleoside-diphosphate reductase alpha chain: rir1 (LP6_1751); ribonucleoside-diphosphate reductase beta chain: nrdB (LP6_1752).
Step 2: dUDP <=> dUTP. ATP + dUDP <=> ADP + dUTP (R02331, EC 2.7.4.6). Catalysed by nucleoside-diphosphate kinase: ndk (LP6_1526).
Step 3: dUTP => dUMP. dUTP + H2O <=> dUMP + Diphosphate (R02100, EC 3.6.1.23). Catalysed by dUTP diphosphatase: dut (LP6_2517).
Step 4: dUMP => dTMP. dUMP + 5,10-Methylenetetrahydrofolate <=> Dihydrofolate + dTMP (R02101, EC 2.1.1.45). Catalysed by thymidylate synthase: thyA (LP6_2898).
Step 5: dTMP => dTDP. ATP + dTMP <=> ADP + dTDP (R02094, EC 2.7.4.9). Catalysed by dTMP kinase: tmk (LP6_1380).
Step 6: dTDP <=> dTTP. ATP + dTDP <=> ADP + dTTP (R02093, EC 2.7.4.6). Catalysed by nucleoside-diphosphate kinase: ndk.

## Pyrimidine ribonucleotide biosynthesis, UMP => UDP/UTP,CDP/CTP (module M00052, complete in this genome)
Step 1: UMP <=> UDP. ATP + UMP <=> ADP + UDP (R00158, EC 2.7.4.22). Catalysed by uridylate kinase: pyrH (LP6_1689).
Step 2: UDP <=> UTP. ATP + UDP <=> ADP + UTP (R00156, EC 2.7.4.6). Catalysed by nucleoside-diphosphate kinase: ndk.
Step 3: UTP => CTP. ATP + UTP + Ammonia <=> ADP + Orthophosphate + CTP (R00571, EC 6.3.4.2). Catalysed by CTP synthase: pyrG (LP6_1163). Alternatively: ATP + UTP + L-Glutamine + H2O <=> ADP + Orthophosphate + CTP + L-Glutamate (R00573, EC 6.3.4.2). Catalysed by CTP synthase: pyrG.
Step 4: CTP <=> CDP. ATP + CDP <=> ADP + CTP (R00570, EC 2.7.4.6). Catalysed by nucleoside-diphosphate kinase: ndk.

## Deoxyribonucleotide biosynthesis, ADP/GDP/CDP/UDP => dATP/dGTP/dCTP/dUTP (module M00053, complete in this genome)
Step 1: ADP => dADP. dADP + Thioredoxin disulfide + H2O <=> Thioredoxin + ADP (R02017, EC 1.17.4.1). Catalysed by ribonucleoside-diphosphate reductase alpha chain: rir1; ribonucleoside-diphosphate reductase beta chain: nrdB.
Step 2: dADP => dATP. ATP + dADP <=> ADP + dATP (R01137, EC 2.7.4.6). Catalysed by nucleoside-diphosphate kinase: ndk.
Step 3: New starting compound: GDP => dGDP. dGDP + Thioredoxin disulfide + H2O <=> GDP + Thioredoxin (R02019, EC 1.17.4.1). Catalysed by ribonucleoside-diphosphate reductase alpha chain: rir1; ribonucleoside-diphosphate reductase beta chain: nrdB.
Step 4: dGDP => dGTP. ATP + dGDP <=> ADP + dGTP (R01857, EC 2.7.4.6). Catalysed by nucleoside-diphosphate kinase: ndk.
Step 5: New starting compound: CDP => dCDP. dCDP + Thioredoxin disulfide + H2O <=> Thioredoxin + CDP (R02024, EC 1.17.4.1). Catalysed by ribonucleoside-diphosphate reductase alpha chain: rir1; ribonucleoside-diphosphate reductase beta chain: nrdB.
Step 6: dCDP <=> dCTP. ATP + dCDP <=> ADP + dCTP (R02326, EC 2.7.4.6). Catalysed by nucleoside-diphosphate kinase: ndk.
Step 7: New starting compound: UDP => dUDP. Reaction R02018 (rir1, nrdB), as in step 1 of module M00938.
Step 8: dUDP <=> dUTP. Reaction R02331 (ndk), as in step 2 of module M00938.

## De novo pyrimidine biosynthesis, glutamine (+ PRPP) => UMP (module M00051, partly present)
Step 1: L-Glutamine => Carbamoyl phosphate. 2 ATP + L-Glutamine + HCO3- + H2O <=> 2 ADP + Orthophosphate + L-Glutamate + Carbamoyl phosphate (R00575, EC 6.3.5.5). Catalysed by carbamoyl-phosphate synthase large subunit: carB (LP6_2656); carbamoyl-phosphate synthase small subunit: carA (LP6_2003).
Step 2: Carbamoyl phosphate => N-Carbamoyl-L-aspartate. Carbamoyl phosphate + L-Aspartate <=> Orthophosphate + N-Carbamoyl-L-aspartate (R01397, EC 2.1.3.2). Catalysed by aspartate carbamoyltransferase catalytic subunit: pyrB (LP6_0569).
Step 3: N-Carbamoyl-L-aspartate <=> (S)-Dihydroorotate. (S)-Dihydroorotate + H2O <=> N-Carbamoyl-L-aspartate (R01993, EC 3.5.2.3). Catalysed by dihydroorotase: pyrC (LP6_3002).
Step 4: (S)-Dihydroorotate <=> Orotate. (S)-Dihydroorotate + Quinone <=> Orotate + Hydroquinone (R01868, EC 1.3.5.2). Catalysed by dihydroorotate dehydrogenase: pyrD (LP6_1799).
Step 5: Orotate + 5-Phospho-alpha-D-ribose 1-diphosphate <=> Orotidine 5'-phosphate. Orotidine 5'-phosphate + Diphosphate <=> Orotate + 5-Phospho-alpha-D-ribose 1-diphosphate (R01870, EC 2.4.2.10). Catalysed by orotate phosphoribosyltransferase: pyrE (LP6_1187).
Step 6: Orotidine 5'-phosphate => UMP. Orotidine 5'-phosphate <=> UMP + CO2 (R00965, EC 4.1.1.23). Catalysed by orotidine-5'-phosphate decarboxylase: pyrF (LP6_1406).

## Further reactions
- 3-Oxopropanoate => 3-Hydroxypropanoate. 3-Hydroxypropanoate + NADP+ <=> 3-Oxopropanoate + NADPH + H+ (R09289, EC 1.1.1.-). Catalysed by 3-hydroxy acid dehydrogenase / malonic semialdehyde reductase: ydfG (LP6_0288).
- Uracil => UMP. UMP + Diphosphate <=> Uracil + 5-Phospho-alpha-D-ribose 1-diphosphate (R00966, EC 2.4.2.9). Catalysed by uracil phosphoribosyltransferase: upp (LP6_2271).
- UMP => Uridine. UMP + H2O <=> Uridine + Orthophosphate (R00963, EC 3.1.3.5). Catalysed by 5'-nucleotidase: LP6_2709; 5'/3'-nucleotidase: surE (LP6_1264).
- Uridine => UMP. ATP + Uridine <=> ADP + UMP (R00964, EC 2.7.1.48). Catalysed by uridine kinase: udk (LP6_1146), udk (LP6_1832).
- Uracil <=> Pseudouridine 5'-phosphate. Uracil + D-Ribose 5-phosphate <=> Pseudouridine 5'-phosphate + H2O (R01055, EC 4.2.1.70). Catalysed by pseudouridylate synthase: indA (LP6_1910).
- Uridine => UMP. UTP + Uridine <=> UDP + UMP (R00967). Catalysed by uridine kinase: udk.
- Uridine => UMP. GTP + Uridine <=> GDP + UMP (R00968, EC 2.7.1.48). Catalysed by uridine kinase: udk.
- Uridine => UMP. ITP + Uridine <=> IDP + UMP (R00970). Catalysed by uridine kinase: udk.
- Uridine <=> Uracil. Uridine + Orthophosphate <=> Uracil + alpha-D-Ribose 1-phosphate (R01876, EC 2.4.2.3). Catalysed by uridine phosphorylase: LP6_1397.
- Uridine => UMP. dGTP + Uridine <=> dGDP + UMP (R01880). Catalysed by uridine kinase: udk.
- Uridine => UMP. dTTP + Uridine <=> dTDP + UMP (R02097). Catalysed by uridine kinase: udk.
- Uridine => UMP. dCTP + Uridine <=> dCDP + UMP (R02327). Catalysed by uridine kinase: udk.
- Uridine => UMP. dUTP + Uridine <=> dUDP + UMP (R02332). Catalysed by uridine kinase: udk.
- dUMP => dUDP. ATP + dUMP <=> ADP + dUDP (R02098, EC 2.7.4.9). Catalysed by dTMP kinase: tmk.
- dUMP => Deoxyuridine. dUMP + H2O <=> Deoxyuridine + Orthophosphate (R02102, EC 3.1.3.5). Catalysed by 5'-nucleotidase: LP6_2709; 5'/3'-nucleotidase: surE.
- Deoxyuridine => dUMP. ATP + Deoxyuridine <=> ADP + dUMP (R02099, EC 2.7.1.21). Catalysed by thymidine kinase: tdk (LP6_0619).
- Deoxyuridine <=> Uracil. Deoxyuridine + Orthophosphate <=> Uracil + 2-Deoxy-D-ribose 1-phosphate (R02484, EC 2.4.2.3, 2.4.2.4). Catalysed by uridine phosphorylase: LP6_1397; thymidine phosphorylase: deoA (LP6_0997).
- dTMP => Thymidine. dTMP + H2O <=> Thymidine + Orthophosphate (R01569, EC 3.1.3.5). Catalysed by 5'-nucleotidase: LP6_2709; 5'/3'-nucleotidase: surE.
- Thymidine => dTMP. ATP + Thymidine <=> ADP + dTMP (R01567, EC 2.7.1.21). Catalysed by thymidine kinase: tdk.
- Thymidine <=> Thymine + 2-Deoxy-D-ribose 1-phosphate. Thymidine + Orthophosphate <=> Thymine + 2-Deoxy-D-ribose 1-phosphate (R01570, EC 2.4.2.4). Catalysed by thymidine phosphorylase: deoA.
- dTTP => dTMP. dTTP + H2O <=> dTMP + Diphosphate (R11323, EC 3.6.1.-). Catalysed by nucleoside triphosphate pyrophosphatase: LP6_2016.
- UTP => UMP. UTP + H2O <=> UMP + Diphosphate (R00662, EC 3.6.1.-). Catalysed by nucleoside triphosphate pyrophosphatase: LP6_2016.
- CTP => CMP. CTP + H2O <=> CMP + Diphosphate (R00515, EC 3.6.1.-). Catalysed by nucleoside triphosphate pyrophosphatase: LP6_2016.
- Cytidine => CMP. ATP + Cytidine <=> ADP + CMP (R00513, EC 2.7.1.48). Catalysed by uridine kinase: udk.
- CMP => Cytidine. CMP + H2O <=> Cytidine + Orthophosphate (R00511, EC 3.1.3.5). Catalysed by 5'-nucleotidase: LP6_2709; 5'/3'-nucleotidase: surE.
- Cytidine => CMP. UTP + Cytidine <=> UDP + CMP (R00516). Catalysed by uridine kinase: udk.
- CMP <=> CDP. ATP + CMP <=> ADP + CDP (R00512, EC 2.7.4.25). Catalysed by CMP/dCMP kinase: cmk (LP6_1401).
- dCMP => Deoxycytidine. dCMP + H2O <=> Deoxycytidine + Orthophosphate (R01664, EC 3.1.3.5). Catalysed by 5'-nucleotidase: LP6_2709; 5'/3'-nucleotidase: surE.
- dCMP <=> dCDP. ATP + dCMP <=> ADP + dCDP (R01665, EC 2.7.4.25). Catalysed by CMP/dCMP kinase: cmk.
- 2'-Deoxy-5-hydroxymethylcytidine-5'-diphosphate => 2'-Deoxy-5-hydroxymethylcytidine-5'-triphosphate. 2'-Deoxy-5-hydroxymethylcytidine-5'-diphosphate + ATP <=> 2'-Deoxy-5-hydroxymethylcytidine-5'-triphosphate + ADP (R00139, EC 2.7.4.6). Catalysed by nucleoside-diphosphate kinase: ndk.
- Deoxycytidine => Deoxyuridine. Deoxycytidine + H2O <=> Deoxyuridine + Ammonia (R02485, EC 3.5.4.5). Catalysed by cytidine deaminase: cdd (LP6_1416).
- dCTP => dUTP. dCTP + H2O <=> dUTP + Ammonia (R02325, EC 3.5.4.13). Catalysed by dCTP deaminase: dcd (LP6_2994).
- Cytidine => CMP. GTP + Cytidine <=> GDP + CMP (R00517, EC 2.7.1.48). Catalysed by uridine kinase: udk.
- Cytidine => CMP. dATP + Cytidine <=> dADP + CMP (R01548). Catalysed by uridine kinase: udk.
- Cytidine => Uridine. Cytidine + H2O <=> Uridine + Ammonia (R01878, EC 3.5.4.5). Catalysed by cytidine deaminase: cdd.
- Cytidine => CMP. dGTP + Cytidine <=> dGDP + CMP (R02091). Catalysed by uridine kinase: udk.
- Cytidine => CMP. dCTP + Cytidine <=> dCDP + CMP (R02371). Catalysed by uridine kinase: udk.
- Cytidine => CMP. dUTP + Cytidine <=> dUDP + CMP (R02372). Catalysed by uridine kinase: udk.
- 3'-UMP => Uridine. 3'-UMP + H2O <=> Uridine + Orthophosphate (R01877, EC 3.1.3.6). Catalysed by 5'/3'-nucleotidase: surE.
- 3'-CMP => Cytidine. 3'-CMP + H2O <=> Cytidine + Orthophosphate (R02370, EC 3.1.3.6). Catalysed by 5'/3'-nucleotidase: surE.

## Modules complete in this genome
- Pyrimidine ribonucleotide biosynthesis, UMP => UDP/UTP,CDP/CTP (M00052)
- Deoxyribonucleotide biosynthesis, ADP/GDP/CDP/UDP => dATP/dGTP/dCTP/dUTP (M00053)
- Pyrimidine deoxyribonucleotide biosynthesis, UDP => dTTP (M00938)
